Propanoate metabolism in Enterococcus faecium UAA714
Subsystem of AGORA2 Enterococcus faecium UAA714, a genome-scale metabolic model of Enterococcus faecium UAA714, version 2.01. It holds 3 reactions and 3 genes.

1. 2-Oxobutanoate formate lyase (OBTFL), EC 2.3.1.54
   2-Oxobutanoate + CoA → Formate + Propanoyl-CoA  (cytosol)
   Genes: SIW_RS05430

2. Phosphate acetyltransferase (PTA2), EC 2.3.1.8
   phosphate + Propanoyl-CoA → CoA + Propanoyl phosphate  (cytosol)
   Genes: SIW_RS13800

3. Propionate kinase (PPAKr), EC 2.7.2.1
   ADP + Propanoyl phosphate ⇌ ATP + Propionate  (cytosol)
   Genes: SIW_RS11225

Genes: SIW_RS05430, SIW_RS11225, SIW_RS13800